ecoli_k12_genome (kshitijtandon/fisabio-gapseq-workshop): poly(ribitol phosphate) wall teichoic acid biosynthesis I (B. subtilis)
Organism: an organism or community that the file does not name
5 reactions and 20 genes.

1. ATP phosphohydrolase (protein-secreting), EC 7.1.2.2, 3.6.3.14
   H2O + ATP → Phosphate + H+ + ADP  (cytosol)
   Genes: (NP_414796.2 or NP_415376.4 or NP_415644.1 or NP_416917.1) and (NP_414982.1 or NP_414983.1 or NP_415434.1 or NP_418190.1 or NP_418194.1) and NP_415284.1 and (NP_415286.1 or NP_418181.1) and NP_415406.1 and NP_415407.1 and NP_418187.1 and NP_418188.1 and NP_418189.1 and NP_418191.1
   KEGG R00086; MetaNetX MNXR96131

2. UDP-N-acetyl-D-glucosamine 2-epimerase, EC 5.1.3.14
   H2O + UDP-N-acetylglucosamine → UDP + N-Acetyl-D-mannosamine  (cytosol)
   Genes: YP_026253.1
   KEGG R00414; MetaNetX MNXR105025

3. UDP-N-acetyl-D-glucosamine 2-epimerase, EC 5.1.3.14
   UDP-N-acetylglucosamine ⇌ UDP-N-acetyl-D-mannosamine  (cytosol)
   Genes: YP_026253.1
   MetaNetX MNXR105024

4. N-acetyl-D-mannosamine N-acetylmannosaminohydrolase, EC 5.1.3.14
   H2O + UDP-N-acetyl-D-mannosamine → UDP + N-Acetyl-D-mannosamine  (cytosol)
   Genes: YP_026253.1
   MetaNetX MNXR107680

5. UDP-N-acetyl-D-glucosamine:undecaprenyl-phosphate N-acetyl-D-glucosamine phosphotransferase, EC 2.7.8.33
   UDP-N-acetylglucosamine + Undecaprenylphosphate ⇌ UMP + Undecaprenyl diphospho N-acetyl-glucosamine  (cytosol)
   Genes: NP_418231.1

Genes: NP_414796.2, NP_415376.4, NP_415644.1, NP_416917.1, NP_414982.1, NP_414983.1, NP_415434.1, NP_418190.1, NP_418194.1, NP_415284.1, NP_415286.1, NP_418181.1, NP_415406.1, NP_415407.1, NP_418187.1, NP_418188.1, NP_418189.1, NP_418191.1, YP_026253.1, NP_418231.1